Carbon fixation in photosynthetic organisms - Streptococcus pneumoniae G54 (serotype 19F)
KEGG pathway spx00710
Organism: Streptococcus pneumoniae G54 (serotype 19F) (Prokaryotes > Bacteria > Bacilli > Streptococcus)
Derived from the reference map by orthology, which does not show that the pathway is active here.
Class: Metabolism > Energy metabolism

## Reductive pentose phosphate cycle (Calvin cycle) (module M00165, partly present)
Step 1: CO2 + D-Ribulose 1,5-bisphosphate => 3-Phospho-D-glycerate. Reaction R00024. No gene is listed for this step.
Step 2: 3-Phospho-D-glycerate => 3-Phospho-D-glyceroyl phosphate. ATP + 3-Phospho-D-glycerate <=> ADP + 3-Phospho-D-glyceroyl phosphate (R01512, EC 2.7.2.3). Catalysed by phosphoglycerate kinase: pgk (SPG_0452).
Step 3: 3-Phospho-D-glyceroyl phosphate => D-Glyceraldehyde 3-phosphate. D-Glyceraldehyde 3-phosphate + Orthophosphate + NAD+ <=> 3-Phospho-D-glyceroyl phosphate + NADH + H+ (R01061, EC 1.2.1.12). Catalysed by glyceraldehyde 3-phosphate dehydrogenase (phosphorylating): gap (SPG_1927).
Step 4: D-Glyceraldehyde 3-phosphate <=> Glycerone phosphate (R01015, EC 5.3.1.1). Catalysed by triosephosphate isomerase (TIM): tpiA (SPG_1500).
Step 5: D-Glyceraldehyde 3-phosphate + Glycerone phosphate => D-Fructose 1,6-bisphosphate. D-Fructose 1,6-bisphosphate <=> Glycerone phosphate + D-Glyceraldehyde 3-phosphate (R01068, EC 4.1.2.13). Catalysed by fructose-bisphosphate aldolase, class II: fba (SPG_0549).
Step 6: D-Fructose 1,6-bisphosphate => D-Fructose 6-phosphate. Reaction R00762. No gene is listed for this step.
Step 7: D-Fructose 6-phosphate + D-Glyceraldehyde 3-phosphate <=> D-Erythrose 4-phosphate + D-Xylulose 5-phosphate (R01067, EC 2.2.1.1). Catalysed by transketolase: tktA (SPG_1943), SPG_2064, SPG_2065.
Step 8: D-Erythrose 4-phosphate + Glycerone phosphate => Sedoheptulose 1,7-bisphosphate. Sedoheptulose 1,7-bisphosphate <=> Glycerone phosphate + D-Erythrose 4-phosphate (R01829, EC 4.1.2.13). Catalysed by fructose-bisphosphate aldolase, class II: fba.
Step 9: From the product of step 7: D-Erythrose 4-phosphate + D-Fructose 6-phosphate => Sedoheptulose 7-phosphate + D-Glyceraldehyde 3-phosphate. Reaction R08575. No gene is listed for this step.
Step 10: From the product of step 8: Sedoheptulose 1,7-bisphosphate => Sedoheptulose 7-phosphate. Reaction R01845. No gene is listed for this step.
Step 11: Sedoheptulose 7-phosphate + D-Glyceraldehyde 3-phosphate <=> D-Ribose 5-phosphate + D-Xylulose 5-phosphate (R01641, EC 2.2.1.1). Catalysed by transketolase: tktA, SPG_2064, SPG_2065.
Step 12: D-Ribose 5-phosphate <=> D-Ribulose 5-phosphate (R01056, EC 5.3.1.6). Catalysed by ribose 5-phosphate isomerase A: ripA (SPG_0749).
Step 13: From the product of step 11: D-Xylulose 5-phosphate => D-Ribulose 5-phosphate. D-Ribulose 5-phosphate <=> D-Xylulose 5-phosphate (R01529, EC 5.1.3.1). Catalysed by ribulose-phosphate 3-epimerase: rpe (SPG_1884).
Step 14: D-Ribulose 5-phosphate => D-Ribulose 1,5-bisphosphate. Reaction R01523. No gene is listed for this step.

## Further reactions
- Phosphoenolpyruvate => Oxaloacetate. Orthophosphate + Oxaloacetate <=> H2O + Phosphoenolpyruvate + CO2 (R00345, EC 4.1.1.31). Catalysed by phosphoenolpyruvate carboxylase: ppc (SPG_0989).
